# Cardiolipin Biosynthesis CL(i-13:0/a-17:0/a-25:0/a-13:0) (SMP0056001, PW056919)

Organism: Homo sapiens
Category: Disease

## Reactions
1. NADH + Dihydroxyacetone phosphate + Hydrogen Ion => NAD + Glycerol 3-phosphate; enzyme: Glycerol-3-phosphate dehydrogenase [NAD(+)], cytoplasmic (GPD1)
2. Isotridecanoyl-CoA + Glycerol 3-phosphate => Coenzyme A + LPA(i-13:0/0:0); enzyme: Glycerol-3-phosphate acyltransferase 1, mitochondrial (GPAM)
3. Anteisoheptadecanoyl-CoA + LPA(i-13:0/0:0) => Coenzyme A + PA(i-13:0/a-17:0); enzyme: 1-acyl-sn-glycerol-3-phosphate acyltransferase epsilon (AGPAT5)
4. Cytidine triphosphate + PA(i-13:0/a-17:0) => CDP-DG(i-13:0/a-17:0) + Pyrophosphate; enzyme: Phosphatidate cytidylyltransferase 2 (CDS2); EC 2.7.7.41
5. CDP-DG(i-13:0/a-17:0) + Glycerol 3-phosphate => Cytidine monophosphate + PGP(i-13:0/a-17:0); enzyme: CDP-diacylglycerol--glycerol-3-phosphate 3-phosphatidyltransferase, mitochondrial (PGS1); EC 2.7.8.5
6. Water + PGP(i-13:0/a-17:0) => PG(i-13:0/a-17:0) + Phosphate; enzyme: Phosphatidylglycerophosphatase and protein-tyrosine phosphatase 1 (PTPMT1)
7. CDP-DG(a-25:0/a-13:0) + PG(i-13:0/a-17:0) => CL(i-13:0/a-17:0/a-25:0/a-13:0) + Cytidine monophosphate; enzyme: Cardiolipin synthase (CRLS1)

## Linked pathways
Glycolysis via Dihydroxyacetone phosphate

## Proteins
Phosphatidate cytidylyltransferase 2 (CDS2, O95674); Cardiolipin synthase (CRLS1, Q9UJA2); CDP-diacylglycerol--glycerol-3-phosphate 3-phosphatidyltransferase, mitochondrial (PGS1, Q32NB8); Glycerol-3-phosphate acyltransferase 1, mitochondrial (GPAM, Q9HCL2); Glycerol-3-phosphate dehydrogenase [NAD(+)], cytoplasmic (GPD1, P21695); Phosphatidylglycerophosphatase and protein-tyrosine phosphatase 1 (PTPMT1, Q8WUK0); 1-acyl-sn-glycerol-3-phosphate acyltransferase epsilon (AGPAT5, Q9NUQ2)

## Metabolites
Anteisoheptadecanoyl-CoA; CDP-DG(a-25:0/a-13:0); CDP-DG(i-13:0/a-17:0); CL(i-13:0/a-17:0/a-25:0/a-13:0); Coenzyme A; Cytidine monophosphate; Cytidine triphosphate; Dihydroxyacetone phosphate; Glycerol 3-phosphate; Hydrogen Ion; Isotridecanoyl-CoA; LPA(i-13:0/0:0); NAD; NADH; PA(i-13:0/a-17:0); PG(i-13:0/a-17:0); PGP(i-13:0/a-17:0); Phosphate; Pyrophosphate; Water

## Description
Cardiolipin (CL) is an important component of the inner mitochondrial membrane where it constitutes about 20% of the total lipid composition. It is essential for the optimal function of numerous enzymes that are involved in mitochondrial energy metabolism. (Wikipedia) Cardiolipin biosynthesis occurs mainly in the mitochondria, but there also exists an alternative synthesis route for CDP-diacylglycerol that takes place in the endoplasmic reticulum. This second route may supplement this pathway. All membrane-localized enzymes are coloured dark green in the image. First, dihydroxyacetone phosphate (or glycerone phosphate) from glycolysis is used by the cytosolic enzyme glycerol-3-phosphate dehydrogenase [NAD(+)] to synthesize sn-glycerol 3-phosphate. Second, the mitochondrial outer membrane enzyme glycerol-3-phosphate acyltransferase esterifies an acyl-group to the sn-1 position of sn-glycerol 3-phosphate to form 1-acyl-sn-glycerol 3-phosphate (lysophosphatidic acid or LPA). Third, the enzyme 1-acyl-sn-glycerol-3-phosphate acyltransferase converts LPA into phosphatidic acid (PA or 1,2-diacyl-sn-glycerol 3-phosphate) by esterifying an acyl-group to the sn-2 position of the glycerol backbone. PA is then transferred to the inner mitochondrial membrane to continue cardiolipin synthesis. Fourth, magnesium-dependent phosphatidate cytidylyltransferase catalyzes the conversion of PA into CDP-diacylglycerol. Fifth, CDP-diacylglycerol--glycerol-3-phosphate 3-phosphatidyltransferase synthesizes phosphatidylglycerophosphate (PGP). Sixth, phosphatidylglycerophosphatase and protein-tyrosine phosphatase dephosphorylates PGP to form phosphatidylglycerol (PG). Last, cardiolipin synthase catalyzes the synthesis of cardiolipin by transferring a phosphatidyl group from a second CDP-diacylglycerol to PG. It requires a divalent metal cation cofactor. Newly synthesized cardiolipins undergo remodeling, a process carried out by the enzyme tafazzin. A mutated tafazzin gene disrupts this post-synthetic remodeling and causes Barth syndrome (BTHS), an X-linked human disease (PMID: 16973164). BTHS patients seem to lack acyl specificity and consequently, many potential cardiolipin species can exist (PMID: 16226238).

## References
PMID 16678169, PMID 21173190, PMID 22409430, PMID 18238778, PMID 16460752, PMID 24549054, PMID 7772607, PMID 14702039, PMID 17974005